A KEGG organism pathway
Organism: Caballeronia sp. NK8 (Prokaryotes > Bacteria > Betaproteobacteria > Caballeronia)
Genes are placed on KEGG's reference pathway by orthology. The organism may not use every step.

Reaction sequence 1
(1) L-Arginine => N2-Succinyl-L-arginine. Succinyl-CoA + L-Arginine <=> CoA + N2-Succinyl-L-arginine (R00832, EC 2.3.1.109). Catalysed by arginine N-succinyltransferase: aruF (NK8_10450), astA (NK8_10460).
(2) N2-Succinyl-L-arginine => N2-Succinyl-L-ornithine. N2-Succinyl-L-arginine + 2 H2O <=> N2-Succinyl-L-ornithine + CO2 + 2 Ammonia (R04189, EC 3.5.3.23). Catalysed by succinylarginine dihydrolase: astB (NK8_10480).
(3) N2-Succinyl-L-ornithine => N-Succinyl-L-glutamate 5-semialdehyde. N2-Succinyl-L-ornithine + 2-Oxoglutarate <=> N-Succinyl-L-glutamate 5-semialdehyde + L-Glutamate (R04217, EC 2.6.1.81). Catalysed by succinylornithine aminotransferase: NK8_10440.
(4) N-Succinyl-L-glutamate 5-semialdehyde => N-Succinyl-L-glutamate. N-Succinyl-L-glutamate 5-semialdehyde + NAD+ + H2O <=> N-Succinyl-L-glutamate + NADH + H+ (R05049, EC 1.2.1.71). Catalysed by succinylglutamic semialdehyde dehydrogenase: astD (NK8_10470).
(5) N-Succinyl-L-glutamate => L-Glutamate. N-Succinyl-L-glutamate + H2O <=> L-Glutamate + Succinate (R00411, EC 3.5.1.96). Catalysed by succinylglutamate desuccinylase: astE (NK8_10490).

Reaction sequence 2
(1) L-Glutamate => L-Glutamyl 5-phosphate. ATP + L-Glutamate <=> ADP + L-Glutamyl 5-phosphate (R00239, EC 2.7.2.11). Catalysed by glutamate 5-kinase: NK8_23870.
(2) L-Glutamyl 5-phosphate => L-Glutamate 5-semialdehyde. L-Glutamate 5-semialdehyde + Orthophosphate + NADP+ <=> L-Glutamyl 5-phosphate + NADPH + H+ (R03313, EC 1.2.1.41). Catalysed by glutamate-5-semialdehyde dehydrogenase: NK8_23220.
(3) L-Glutamate 5-semialdehyde <=> (S)-1-Pyrroline-5-carboxylate. L-Glutamate 5-semialdehyde <=> (S)-1-Pyrroline-5-carboxylate + H2O (R03314). Non-enzymatic.
(4) (S)-1-Pyrroline-5-carboxylate <=> L-Proline. L-Proline + NADP+ <=> (S)-1-Pyrroline-5-carboxylate + NADPH + H+ (R01251, EC 1.5.1.2). Catalysed by pyrroline-5-carboxylate reductase: NK8_03600, NK8_58870.

Reaction sequence 3
(1) L-Proline => (S)-1-Pyrroline-5-carboxylate. L-Proline + Quinone <=> (S)-1-Pyrroline-5-carboxylate + Hydroquinone (R01253, EC 1.5.5.2). Catalysed by RHH-type transcriptional regulator, proline utilization regulon repressor / proline dehydrogenase / delta 1-pyrroline-5-carboxylate dehydrogenase: putA (NK8_27610).
(2) (S)-1-Pyrroline-5-carboxylate <=> L-Glutamate 5-semialdehyde. L-Glutamate 5-semialdehyde <=> (S)-1-Pyrroline-5-carboxylate + H2O (R03314). Non-enzymatic.
(3) L-Glutamate 5-semialdehyde => L-Glutamate. L-Glutamate 5-semialdehyde + NADP+ + H2O <=> L-Glutamate + NADPH + H+ (R13148, EC 1.2.1.88). Catalysed by RHH-type transcriptional regulator, proline utilization regulon repressor / proline dehydrogenase / delta 1-pyrroline-5-carboxylate dehydrogenase: putA.

Reaction sequence 4 (genes listed for only part of it)
(1) Putrescine => gamma-L-Glutamylputrescine. Reaction R07414. No gene is listed for this step.
(2) gamma-L-Glutamylputrescine => gamma-Glutamyl-gamma-aminobutyraldehyde. gamma-L-Glutamylputrescine + H2O + Oxygen <=> gamma-Glutamyl-gamma-aminobutyraldehyde + Ammonia + Hydrogen peroxide (R07415, EC 1.4.3.-). Catalysed by gamma-glutamylputrescine oxidase: NK8_68860, NK8_78600.
(3) gamma-Glutamyl-gamma-aminobutyraldehyde => 4-(L-gamma-Glutamylamino)butanoate. gamma-Glutamyl-gamma-aminobutyraldehyde + NAD+ + H2O <=> 4-(L-gamma-Glutamylamino)butanoate + NADH + H+ (R07417, EC 1.2.1.99). Catalysed by 4-(gamma-glutamylamino)butanal dehydrogenase: NK8_58880. Alternatively: gamma-Glutamyl-gamma-aminobutyraldehyde + NADP+ + H2O <=> 4-(L-gamma-Glutamylamino)butanoate + NADPH + H+ (R07418, EC 1.2.1.99). Catalysed by 4-(gamma-glutamylamino)butanal dehydrogenase: NK8_58880.
(4) 4-(L-gamma-Glutamylamino)butanoate => 4-Aminobutanoate. Reaction R07419. No gene is listed for this step.

Reaction sequence 5 (genes listed for only part of it)
(1) L-Arginine => Agmatine. L-Arginine <=> Agmatine + CO2 (R00566, EC 4.1.1.19). Catalysed by arginine decarboxylase: NK8_06890.
(2) Agmatine => Putrescine. Agmatine + H2O <=> Putrescine + Urea (R01157, EC 3.5.3.11). Catalysed by agmatinase: NK8_46460, speB (NK8_48260), NK8_76200.
(3) New starting compound: S-Adenosyl-L-methionine => S-Adenosylmethioninamine. Reaction R00178. No gene is listed for this step.
(4) S-Adenosylmethioninamine + Putrescine => Spermidine. S-Adenosylmethioninamine + Putrescine <=> 5'-Methylthioadenosine + Spermidine (R01920, EC 2.5.1.16). Catalysed by spermidine synthase: NK8_59980.

Reaction sequence 6 (genes listed for only part of it)
(1) Putrescine => N-Acetylputrescine. Reaction R01156. No gene is listed for this step.
(2) N-Acetylputrescine => N4-Acetylaminobutanal. N-Acetylputrescine + H2O + Oxygen <=> N4-Acetylaminobutanal + Ammonia + Hydrogen peroxide (R04025, EC 1.4.3.4). Catalysed by monoamine oxidase: NK8_68810, NK8_68910, NK8_84350, NK8_84460.
(3) N4-Acetylaminobutanal => 4-Acetamidobutanoate. N4-Acetylaminobutanal + NAD+ + H2O <=> 4-Acetamidobutanoate + NADH + H+ (R05050, EC 1.2.1.3). Catalysed by aldehyde dehydrogenase (NAD+): NK8_21150, NK8_31330, NK8_35910, NK8_45320, NK8_52250, NK8_58720, NK8_63810, NK8_63920, NK8_75620, NK8_77930, NK8_78460, NK8_78630, NK8_79670.
(4) 4-Acetamidobutanoate => 4-Aminobutanoate. Reaction R01987. No gene is listed for this step.

Further reactions
- (S)-1-Pyrroline-5-carboxylate <=> L-Proline. L-Proline + NAD+ <=> (S)-1-Pyrroline-5-carboxylate + NADH + H+ (R01248, EC 1.5.1.2). Catalysed by pyrroline-5-carboxylate reductase: NK8_03600, NK8_58870.
- 4-Guanidinobutanamide => 4-Guanidinobutanoate. 4-Guanidinobutanamide + H2O <=> 4-Guanidinobutanoate + Ammonia (R03180, EC 3.5.1.4). Catalysed by amidase: NK8_36170, NK8_46970, NK8_50070, NK8_60580.
- 4-Guanidinobutanoate <=> 4-Aminobutanoate. 4-Guanidinobutanoate + H2O <=> 4-Aminobutanoate + Urea (R01990, EC 3.5.3.7). Catalysed by guanidinobutyrase: speB (NK8_07100), speB (NK8_47230).
- Octopine => L-Arginine. Octopine + H2O + Acceptor <=> L-Arginine + Pyruvate + Reduced acceptor (R12707). Catalysed by octopine oxidase subunit A: NK8_80260; octopine oxidase subunit B: NK8_80240.
- 4-Aminobutyraldehyde => 4-Aminobutanoate. 4-Aminobutyraldehyde + NADP+ + H2O <=> 4-Aminobutanoate + NADPH + H+ (R01986, EC 1.2.1.3). Catalysed by aldehyde dehydrogenase (NAD+): NK8_21150, NK8_31330, NK8_35910, NK8_45320, NK8_52250, NK8_58720, NK8_63810, NK8_63920, NK8_75620, NK8_77930, NK8_78460, NK8_78630, NK8_79670.
- 4-Aminobutyraldehyde => 4-Aminobutanoate. 4-Aminobutyraldehyde + NAD+ + H2O <=> 4-Aminobutanoate + NADH + H+ (R02549, EC 1.2.1.3). Catalysed by aldehyde dehydrogenase (NAD+): NK8_21150, NK8_31330, NK8_35910, NK8_45320, NK8_52250, NK8_58720, NK8_63810, NK8_63920, NK8_75620, NK8_77930, NK8_78460, NK8_78630, NK8_79670.
- Putrescine => 4-Aminobutyraldehyde. Putrescine + Pyruvate <=> 4-Aminobutyraldehyde + L-Alanine (R08714, EC 2.6.1.113). Catalysed by putrescine---pyruvate transaminase: NK8_39150.
- Creatine => Urea + Sarcosine. Creatine + H2O <=> Sarcosine + Urea (R01566, EC 3.5.3.3). Catalysed by creatinase: NK8_80710.
- Creatinine => N-Methylhydantoin. Creatinine + H2O <=> N-Methylhydantoin + Ammonia (R02922, EC 3.5.4.21). Catalysed by cytosine/creatinine deaminase: NK8_09770.
- N-Methylhydantoin <=> N-Carbamoylsarcosine. ATP + N-Methylhydantoin + 2 H2O <=> ADP + Orthophosphate + N-Carbamoylsarcosine (R03187, EC 3.5.2.14). Catalysed by N-methylhydantoinase A: NK8_57370; N-methylhydantoinase B: NK8_57360.
- L-Glutamate 5-semialdehyde => L-Glutamate. L-Glutamate 5-semialdehyde + NAD+ + H2O <=> L-Glutamate + NADH + H+ (R00245, EC 1.2.1.88). Catalysed by RHH-type transcriptional regulator, proline utilization regulon repressor / proline dehydrogenase / delta 1-pyrroline-5-carboxylate dehydrogenase: putA.
- (S)-1-Pyrroline-5-carboxylate => L-Glutamate. (S)-1-Pyrroline-5-carboxylate + NAD+ + 2 H2O <=> L-Glutamate + NADH + H+ (R00707, EC 1.2.1.88). Catalysed by RHH-type transcriptional regulator, proline utilization regulon repressor / proline dehydrogenase / delta 1-pyrroline-5-carboxylate dehydrogenase: putA.
- L-1-Pyrroline-3-hydroxy-5-carboxylate => Hydroxyproline. Hydroxyproline + NAD+ <=> L-1-Pyrroline-3-hydroxy-5-carboxylate + NADH + H+ (R03291, EC 1.5.1.2). Catalysed by pyrroline-5-carboxylate reductase: NK8_03600, NK8_58870.
- L-1-Pyrroline-3-hydroxy-5-carboxylate => Hydroxyproline. Hydroxyproline + NADP+ <=> L-1-Pyrroline-3-hydroxy-5-carboxylate + NADPH + H+ (R03293, EC 1.5.1.2). Catalysed by pyrroline-5-carboxylate reductase: NK8_03600, NK8_58870.
- L-4-Hydroxyglutamate semialdehyde => L-erythro-4-Hydroxyglutamate. L-erythro-4-Hydroxyglutamate + NADH + H+ <=> L-4-Hydroxyglutamate semialdehyde + NAD+ + H2O (R05051, EC 1.2.1.88). Catalysed by RHH-type transcriptional regulator, proline utilization regulon repressor / proline dehydrogenase / delta 1-pyrroline-5-carboxylate dehydrogenase: putA.
- L-erythro-4-Hydroxyglutamate => (4R)-4-Hydroxy-2-oxoglutarate. D-Aspartate + (4R)-4-Hydroxy-2-oxoglutarate <=> Oxaloacetate + L-erythro-4-Hydroxyglutamate (R05053, EC 2.6.1.21). Catalysed by D-alanine transaminase: NK8_01690.
- L-1-Pyrroline-3-hydroxy-5-carboxylate => L-erythro-4-Hydroxyglutamate. L-1-Pyrroline-3-hydroxy-5-carboxylate + NAD+ + 2 H2O <=> L-erythro-4-Hydroxyglutamate + NADH + H+ (R04444, EC 1.2.1.88). Catalysed by RHH-type transcriptional regulator, proline utilization regulon repressor / proline dehydrogenase / delta 1-pyrroline-5-carboxylate dehydrogenase: putA.
- L-1-Pyrroline-3-hydroxy-5-carboxylate => L-erythro-4-Hydroxyglutamate. L-1-Pyrroline-3-hydroxy-5-carboxylate + NADP+ + 2 H2O <=> L-erythro-4-Hydroxyglutamate + NADPH + H+ (R04445, EC 1.2.1.88). Catalysed by RHH-type transcriptional regulator, proline utilization regulon repressor / proline dehydrogenase / delta 1-pyrroline-5-carboxylate dehydrogenase: putA.
- L-Proline <=> D-Proline (R01255, EC 5.1.1.4). Catalysed by proline racemase: NK8_52010.
- 1-Pyrroline-2-carboxylate => L-Proline. L-Proline + NAD+ <=> 1-Pyrroline-2-carboxylate + NADH + H+ (R01246, EC 1.5.1.1). Catalysed by 1-piperideine-2-carboxylate/1-pyrroline-2-carboxylate reductase [NAD(P)H]: NK8_37950.
- 1-Pyrroline-2-carboxylate => L-Proline. L-Proline + NADP+ <=> 1-Pyrroline-2-carboxylate + NADPH + H+ (R01249, EC 1.5.1.1). Catalysed by 1-piperideine-2-carboxylate/1-pyrroline-2-carboxylate reductase [NAD(P)H]: NK8_37950.
- Peptide => L-Proline. Peptide + H2O <=> L-Proline + Peptide (R00135, EC 3.4.11.5). Catalysed by proline iminopeptidase: NK8_32600.

This pathway is Arginine and proline metabolism - Caballeronia sp. NK8.
KEGG pathway cabk00330
Class: Metabolism > Amino acid metabolism

Modules complete in this genome
- Proline biosynthesis, glutamate => proline (M00015)
- Arginine succinyltransferase pathway, arginine => glutamate (M00879)
- Proline degradation, proline => glutamate (M00970)
